One subsystem of AGORA2 Bacillus cereus BAG1X1 3, a genome-scale metabolic model of Bacillus cereus BAG1X1 3, version 2.01: 3 reactions and 3 genes.

1. 2-Isopentenyl-diphosphate:ATP delta2-isopentenyltransferase
   ATP + Dimethylallyl diphosphate + proton <=> Isopentenyladenosine-5-triphosphate + Diphosphate  (cytosol)
   Genes: ICG_RS00035 or WP_002094326.1

2. 2-Isopentenyl-diphosphate:ADP delta2-isopentenyltransferase
   ADP + Dimethylallyl diphosphate + proton <=> Isopnetenyladenosine-5-diphosphate + Diphosphate  (cytosol)
   Genes: ICG_RS00035 or WP_002094326.1

3. Thiazole tautomerase (TenI)
   2-[(2R,5Z)-2-Carboxy-4-methylthiazol-5(2H)-ylidene]ethyl phosphate <=> 4-Methyl-5-[2-(phosphonooxy)ethyl]-1,3-thiazole-2-carboxylate  (cytosol)
   Genes: 1053172.3.4833_3.peg

Genes: ICG_RS00035, WP_002094326.1, 1053172.3.4833_3.peg

Subsystem: Zeatin biosynthesis